ML_bin_9_pep (JianfengLiu1/Biohydrogen_GEMs_iMeta): Nucleotide Metabolism
Organism: an organism or community that the file does not name
10 reactions and 4 genes.
The model file names no subsystems; reactions are grouped by the subsystem or pathway that their identifiers have in BiGG, VMH, KEGG or MetaCyc, so a group may be only a fragment of its pathway.

1. Adenylate kinase (Inorganic triphosphate) (ADK2), EC 2.7.4.3
   AMP + Inorganic triphosphate <-> ADP + Diphosphate  (cytosol)
   Genes: ML_bin_9_GM001770

2. Adenylate kinase (Inorganic triphosphate) (ADK2_1)
   AMP + Inorganic triphosphate <-> ADP + Diphosphate  (cytosol)
   Genes: ML_bin_9_GM001770

3. CMP deaminase (CMPDAi), EC 3.5.4.12
   CMP + H2O + H+ -> Ammonium + UMP  (cytosol)
   Genes: ML_bin_9_GM000687

4. Deoxyuridine phosphorylase (DURIPP_1)
   Deoxyuridine + Phosphate <-> 2-Deoxy-D-ribose 1-phosphate + Uracil  (cytosol)
   Genes: ML_bin_9_GM000878

5. NAD kinase dTTP (NADKd)
   DTTP + NAD+ <-> DTDP + NADP+ + H+  (cytosol)

6. Pyrimidine-nucleoside phosphorylase (cytosine) (PYNP1_1)
   Cytidine + Phosphate <-> Cytosine + Alpha-D-Ribose 1-phosphate  (cytosol)
   Genes: ML_bin_9_GM000878

7. Pyrimidine-nucleoside phosphorylase (uracil) (PYNP2r_1)
   Phosphate + Uridine -> Alpha-D-Ribose 1-phosphate + Uracil  (cytosol)
   Genes: ML_bin_9_GM000878

8. ITP cytidine 5'-phosphotransferase (UUPP)
   Cytidine + ITP -> CMP + IDP + H+  (cytosol)
   Genes: ML_bin_9_GM000135

9. CTP synthase  NH3 (CTPS1), EC 6.3.4.2
   ATP + Ammonium + UTP -> ADP + CTP + 2 H+ + Phosphate  (cytosol)

10. Dihydoorotic acid dehydrogenase NAD (DHORD6)
   (S)-Dihydroorotate + NAD+ -> H+ + NADH + Orotate  (cytosol)